Pathway: Metabolic pathways - Bosea vaviloviae (part 2 of 10)
KEGG pathway bvv01100
Organism: Bosea vaviloviae (Prokaryotes > Bacteria > Alphaproteobacteria > Allobosea)
Genes are placed on KEGG's reference pathway by orthology. The organism may not use every step.

Valine/isoleucine biosynthesis, pyruvate => valine / 2-oxobutanoate => isoleucine (module M00019, complete in this genome):
2) (S)-2-Acetolactate <=> 3-Hydroxy-3-methyl-2-oxobutanoic acid (R05071, EC 1.1.1.86). Catalysed by ketol-acid reductoisomerase: BHK69_24800.
3) 3-Hydroxy-3-methyl-2-oxobutanoic acid => (R)-2,3-Dihydroxy-3-methylbutanoate. (R)-2,3-Dihydroxy-3-methylbutanoate + NADP+ <=> 3-Hydroxy-3-methyl-2-oxobutanoic acid + NADPH + H+ (R04440, EC 1.1.1.86). Catalysed by ketol-acid reductoisomerase: BHK69_24800.
  Alternative to steps 2-3: (S)-2-Acetolactate => (R)-2,3-Dihydroxy-3-methylbutanoate. (R)-2,3-Dihydroxy-3-methylbutanoate + NADP+ <=> (S)-2-Acetolactate + NADPH + H+ (R04439, EC 1.1.1.86). Catalysed by ketol-acid reductoisomerase: BHK69_24800.
4) (R)-2,3-Dihydroxy-3-methylbutanoate <=> 3-Methyl-2-oxobutanoic acid. (R)-2,3-Dihydroxy-3-methylbutanoate <=> 3-Methyl-2-oxobutanoic acid + H2O (R04441, EC 4.2.1.9). Catalysed by dihydroxy-acid dehydratase: BHK69_13735, BHK69_21405.
5) 3-Methyl-2-oxobutanoic acid <=> L-Valine. L-Valine + 2-Oxoglutarate <=> 3-Methyl-2-oxobutanoic acid + L-Glutamate (R01214, EC 2.6.1.42). Catalysed by branched-chain amino acid aminotransferase: BHK69_11560, BHK69_26780.
6) New starting compound: 2-Oxobutanoate <=> (S)-2-Aceto-2-hydroxybutanoate. Pyruvate + 2-Oxobutanoate <=> (S)-2-Aceto-2-hydroxybutanoate + CO2 (R08648, EC 2.2.1.6). Catalysed by acetolactate synthase I/II/III large subunit: BHK69_03190, BHK69_10085, BHK69_10120, BHK69_10270, BHK69_24855, BHK69_30365, BHK69_30450; acetolactate synthase I/III small subunit: BHK69_24840.
7) (S)-2-Aceto-2-hydroxybutanoate <=> (R)-3-Hydroxy-3-methyl-2-oxopentanoate (R05069, EC 1.1.1.86). Catalysed by ketol-acid reductoisomerase: BHK69_24800.
8) (R)-3-Hydroxy-3-methyl-2-oxopentanoate => (R)-2,3-Dihydroxy-3-methylpentanoate. (R)-2,3-Dihydroxy-3-methylpentanoate + NADP+ <=> (R)-3-Hydroxy-3-methyl-2-oxopentanoate + NADPH + H+ (R05068, EC 1.1.1.86). Catalysed by ketol-acid reductoisomerase: BHK69_24800.
9) (R)-2,3-Dihydroxy-3-methylpentanoate <=> (S)-3-Methyl-2-oxopentanoic acid. (R)-2,3-Dihydroxy-3-methylpentanoate <=> (S)-3-Methyl-2-oxopentanoic acid + H2O (R05070, EC 4.2.1.9). Catalysed by dihydroxy-acid dehydratase: BHK69_13735, BHK69_21405.
10) (S)-3-Methyl-2-oxopentanoic acid <=> L-Isoleucine. L-Isoleucine + 2-Oxoglutarate <=> (S)-3-Methyl-2-oxopentanoic acid + L-Glutamate (R02199, EC 2.6.1.42). Catalysed by branched-chain amino acid aminotransferase: BHK69_11560, BHK69_26780.

De novo purine biosynthesis, PRPP + glutamine => IMP (module M00048, complete in this genome):
1) 5-Phospho-alpha-D-ribose 1-diphosphate + L-Glutamine <=> 5-Phosphoribosylamine. 5-Phosphoribosylamine + Diphosphate + L-Glutamate <=> L-Glutamine + 5-Phospho-alpha-D-ribose 1-diphosphate + H2O (R01072, EC 2.4.2.14). Catalysed by amidophosphoribosyltransferase: BHK69_20455.
2) 5-Phosphoribosylamine <=> 5'-Phosphoribosylglycinamide. ATP + 5-Phosphoribosylamine + Glycine <=> ADP + Orthophosphate + 5'-Phosphoribosylglycinamide (R04144, EC 6.3.4.13). Catalysed by phosphoribosylamine---glycine ligase: BHK69_10815.
3) 5'-Phosphoribosylglycinamide <=> 5'-Phosphoribosyl-N-formylglycinamide. 10-Formyltetrahydrofolate + 5'-Phosphoribosylglycinamide <=> Tetrahydrofolate + 5'-Phosphoribosyl-N-formylglycinamide (R04325, EC 2.1.2.2). Catalysed by phosphoribosylglycinamide formyltransferase 1: BHK69_18165.
4) 5'-Phosphoribosyl-N-formylglycinamide <=> 2-(Formamido)-N1-(5'-phosphoribosyl)acetamidine. ATP + 5'-Phosphoribosyl-N-formylglycinamide + L-Glutamine + H2O <=> ADP + Orthophosphate + 2-(Formamido)-N1-(5'-phosphoribosyl)acetamidine + L-Glutamate (R04463, EC 6.3.5.3). Catalysed by phosphoribosylformylglycinamidine synthase subunit PurS: BHK69_04235; phosphoribosylformylglycinamidine synthase subunit PurQ / glutaminase: BHK69_04245; phosphoribosylformylglycinamidine synthase subunit PurL: BHK69_00905.
5) 2-(Formamido)-N1-(5'-phosphoribosyl)acetamidine <=> Aminoimidazole ribotide. ATP + 2-(Formamido)-N1-(5'-phosphoribosyl)acetamidine <=> ADP + Orthophosphate + Aminoimidazole ribotide (R04208, EC 6.3.3.1). Catalysed by phosphoribosylformylglycinamidine cyclo-ligase: BHK69_18170.
6) Aminoimidazole ribotide <=> 5-Carboxyamino-1-(5-phospho-D-ribosyl)imidazole. ATP + Aminoimidazole ribotide + HCO3- <=> ADP + Orthophosphate + 5-Carboxyamino-1-(5-phospho-D-ribosyl)imidazole (R07404, EC 6.3.4.18). Catalysed by 5-(carboxyamino)imidazole ribonucleotide synthase: BHK69_28250.
7) 5-Carboxyamino-1-(5-phospho-D-ribosyl)imidazole <=> 1-(5-Phospho-D-ribosyl)-5-amino-4-imidazolecarboxylate (R07405, EC 5.4.99.18). Catalysed by 5-(carboxyamino)imidazole ribonucleotide mutase: BHK69_28245.
8) 1-(5-Phospho-D-ribosyl)-5-amino-4-imidazolecarboxylate <=> 1-(5'-Phosphoribosyl)-5-amino-4-(N-succinocarboxamide)-imidazole. ATP + 1-(5-Phospho-D-ribosyl)-5-amino-4-imidazolecarboxylate + L-Aspartate <=> ADP + Orthophosphate + 1-(5'-Phosphoribosyl)-5-amino-4-(N-succinocarboxamide)-imidazole (R04591, EC 6.3.2.6). Catalysed by phosphoribosylaminoimidazole-succinocarboxamide synthase: BHK69_03735, BHK69_04225.
9) 1-(5'-Phosphoribosyl)-5-amino-4-(N-succinocarboxamide)-imidazole <=> 1-(5'-Phosphoribosyl)-5-amino-4-imidazolecarboxamide. 1-(5'-Phosphoribosyl)-5-amino-4-(N-succinocarboxamide)-imidazole <=> Fumarate + 1-(5'-Phosphoribosyl)-5-amino-4-imidazolecarboxamide (R04559, EC 4.3.2.2). Catalysed by adenylosuccinate lyase: BHK69_24025.
10) 1-(5'-Phosphoribosyl)-5-amino-4-imidazolecarboxamide <=> 1-(5'-Phosphoribosyl)-5-formamido-4-imidazolecarboxamide. 10-Formyltetrahydrofolate + 1-(5'-Phosphoribosyl)-5-amino-4-imidazolecarboxamide <=> Tetrahydrofolate + 1-(5'-Phosphoribosyl)-5-formamido-4-imidazolecarboxamide (R04560, EC 2.1.2.3). Catalysed by phosphoribosylaminoimidazolecarboxamide formyltransferase / IMP cyclohydrolase: BHK69_04140.
11) 1-(5'-Phosphoribosyl)-5-formamido-4-imidazolecarboxamide <=> IMP. IMP + H2O <=> 1-(5'-Phosphoribosyl)-5-formamido-4-imidazolecarboxamide (R01127, EC 3.5.4.10). Catalysed by phosphoribosylaminoimidazolecarboxamide formyltransferase / IMP cyclohydrolase: BHK69_04140.

Histidine biosynthesis, PRPP => histidine (module M00026, complete in this genome):
1) 5-Phospho-alpha-D-ribose 1-diphosphate <=> 1-(5-Phospho-D-ribosyl)-ATP. 1-(5-Phospho-D-ribosyl)-ATP + Diphosphate <=> ATP + 5-Phospho-alpha-D-ribose 1-diphosphate (R01071, EC 2.4.2.17). Catalysed by ATP phosphoribosyltransferase: BHK69_12040; ATP phosphoribosyltransferase regulatory subunit: BHK69_12035.
2) 1-(5-Phospho-D-ribosyl)-ATP <=> Phosphoribosyl-AMP. 1-(5-Phospho-D-ribosyl)-ATP + H2O <=> Phosphoribosyl-AMP + Diphosphate (R04035, EC 3.6.1.31). Catalysed by phosphoribosyl-ATP pyrophosphohydrolase: BHK69_04895, BHK69_29340.
3) Phosphoribosyl-AMP <=> 5-(5-Phospho-D-ribosylaminoformimino)-1-(5-phosphoribosyl)-imidazole-4-carboxamide. Phosphoribosyl-AMP + H2O <=> 5-(5-Phospho-D-ribosylaminoformimino)-1-(5-phosphoribosyl)-imidazole-4-carboxamide (R04037, EC 3.5.4.19). Catalysed by phosphoribosyl-AMP cyclohydrolase: BHK69_30565.
4) 5-(5-Phospho-D-ribosylaminoformimino)-1-(5-phosphoribosyl)-imidazole-4-carboxamide <=> N-(5'-Phospho-D-1'-ribulosylformimino)-5-amino-1-(5''-phospho-D-ribosyl)-4-imidazolecarboxamide (R04640, EC 5.3.1.16). Catalysed by phosphoribosylformimino-5-aminoimidazole carboxamide ribotide isomerase: BHK69_04880.
5) N-(5'-Phospho-D-1'-ribulosylformimino)-5-amino-1-(5''-phospho-D-ribosyl)-4-imidazolecarboxamide <=> D-erythro-1-(Imidazol-4-yl)glycerol 3-phosphate. N-(5'-Phospho-D-1'-ribulosylformimino)-5-amino-1-(5''-phospho-D-ribosyl)-4-imidazolecarboxamide + L-Glutamine <=> D-erythro-1-(Imidazol-4-yl)glycerol 3-phosphate + 1-(5'-Phosphoribosyl)-5-amino-4-imidazolecarboxamide + L-Glutamate (R04558, EC 4.3.2.10). Catalysed by imidazole glycerol-phosphate synthase subunit HisF: BHK69_04890; imidazole glycerol-phosphate synthase subunit HisH: BHK69_04875.
6) D-erythro-1-(Imidazol-4-yl)glycerol 3-phosphate <=> 3-(Imidazol-4-yl)-2-oxopropyl phosphate. D-erythro-1-(Imidazol-4-yl)glycerol 3-phosphate <=> 3-(Imidazol-4-yl)-2-oxopropyl phosphate + H2O (R03457, EC 4.2.1.19). Catalysed by imidazoleglycerol-phosphate dehydratase: BHK69_04865.
7) 3-(Imidazol-4-yl)-2-oxopropyl phosphate <=> L-Histidinol phosphate. L-Histidinol phosphate + 2-Oxoglutarate <=> 3-(Imidazol-4-yl)-2-oxopropyl phosphate + L-Glutamate (R03243, EC 2.6.1.9). Catalysed by histidinol-phosphate aminotransferase: BHK69_10215, BHK69_29265.
8) L-Histidinol phosphate <=> L-Histidinol. L-Histidinol phosphate + H2O <=> L-Histidinol + Orthophosphate (R03013, EC 3.1.3.15). Catalysed by histidinol-phosphatase: BHK69_00970.
9) L-Histidinol <=> L-Histidinal. L-Histidinol + NAD+ <=> L-Histidinal + NADH + H+ (R03012, EC 1.1.1.23). Catalysed by histidinol dehydrogenase: BHK69_25665.
10) L-Histidinal <=> L-Histidine. L-Histidinal + H2O + NAD+ <=> L-Histidine + NADH + H+ (R01163, EC 1.1.1.23). Catalysed by histidinol dehydrogenase: BHK69_25665.

Lysine biosynthesis, succinyl-DAP pathway, aspartate => lysine (module M00016, complete in this genome):
1) L-Aspartate <=> 4-Phospho-L-aspartate. ATP + L-Aspartate <=> ADP + 4-Phospho-L-aspartate (R00480, EC 2.7.2.4). Catalysed by aspartate kinase: BHK69_16335.
2) 4-Phospho-L-aspartate <=> L-Aspartate 4-semialdehyde. L-Aspartate 4-semialdehyde + Orthophosphate + NADP+ <=> 4-Phospho-L-aspartate + NADPH + H+ (R02291, EC 1.2.1.11). Catalysed by aspartate-semialdehyde dehydrogenase: BHK69_03820.
3) L-Aspartate 4-semialdehyde <=> (2S,4S)-4-Hydroxy-2,3,4,5-tetrahydrodipicolinate. L-Aspartate 4-semialdehyde + Pyruvate <=> (2S,4S)-4-Hydroxy-2,3,4,5-tetrahydrodipicolinate + H2O (R10147, EC 4.3.3.7). Catalysed by 4-hydroxy-tetrahydrodipicolinate synthase: BHK69_00595, BHK69_06195, BHK69_08240, BHK69_08950, BHK69_16675, BHK69_17435, BHK69_23795, BHK69_27370, BHK69_28600, BHK69_28605.
4) (2S,4S)-4-Hydroxy-2,3,4,5-tetrahydrodipicolinate <=> 2,3,4,5-Tetrahydrodipicolinate. 2,3,4,5-Tetrahydrodipicolinate + NAD+ + H2O <=> (2S,4S)-4-Hydroxy-2,3,4,5-tetrahydrodipicolinate + NADH + H+ (R04198, EC 1.17.1.8). Catalysed by 4-hydroxy-tetrahydrodipicolinate reductase: BHK69_09460, BHK69_26585. Alternatively: 2,3,4,5-Tetrahydrodipicolinate + NADP+ + H2O <=> (2S,4S)-4-Hydroxy-2,3,4,5-tetrahydrodipicolinate + NADPH + H+ (R04199, EC 1.17.1.8). Catalysed by 4-hydroxy-tetrahydrodipicolinate reductase: BHK69_09460, BHK69_26585.
5) 2,3,4,5-Tetrahydrodipicolinate <=> N-Succinyl-2-L-amino-6-oxoheptanedioate. Succinyl-CoA + 2,3,4,5-Tetrahydrodipicolinate + H2O <=> CoA + N-Succinyl-2-L-amino-6-oxoheptanedioate (R04365, EC 2.3.1.117). Catalysed by 2,3,4,5-tetrahydropyridine-2,6-dicarboxylate N-succinyltransferase: BHK69_09130.
6) N-Succinyl-2-L-amino-6-oxoheptanedioate <=> N-Succinyl-LL-2,6-diaminoheptanedioate. N-Succinyl-LL-2,6-diaminoheptanedioate + 2-Oxoglutarate <=> N-Succinyl-2-L-amino-6-oxoheptanedioate + L-Glutamate (R04475, EC 2.6.1.17). Catalysed by acetylornithine/N-succinyldiaminopimelate aminotransferase: BHK69_05420; N-succinyldiaminopimelate aminotransferase: BHK69_04925.
7) N-Succinyl-LL-2,6-diaminoheptanedioate <=> LL-2,6-Diaminoheptanedioate. N-Succinyl-LL-2,6-diaminoheptanedioate + H2O <=> Succinate + LL-2,6-Diaminoheptanedioate (R02734, EC 3.5.1.18). Catalysed by succinyl-diaminopimelate desuccinylase: BHK69_09535, BHK69_27565.
8) LL-2,6-Diaminoheptanedioate <=> meso-2,6-Diaminoheptanedioate (R02735, EC 5.1.1.7). Catalysed by diaminopimelate epimerase: BHK69_26460.
9) meso-2,6-Diaminoheptanedioate <=> L-Lysine. meso-2,6-Diaminoheptanedioate <=> L-Lysine + CO2 (R00451, EC 4.1.1.20). Catalysed by diaminopimelate decarboxylase: BHK69_00855.

Methionine biosynthesis, aspartate => homoserine => methionine (module M00017, complete in this genome):
1) L-Aspartate <=> 4-Phospho-L-aspartate. Reaction R00480 (BHK69_16335), as in step 1 of module M00016.
2) 4-Phospho-L-aspartate <=> L-Aspartate 4-semialdehyde. Reaction R02291 (BHK69_03820), as in step 2 of module M00016.
3) L-Aspartate 4-semialdehyde <=> L-Homoserine. L-Homoserine + NAD+ <=> L-Aspartate 4-semialdehyde + NADH + H+ (R01773, EC 1.1.1.3). Catalysed by homoserine dehydrogenase: BHK69_17290. Alternatively: L-Homoserine + NADP+ <=> L-Aspartate 4-semialdehyde + NADPH + H+ (R01775, EC 1.1.1.3). Catalysed by homoserine dehydrogenase: BHK69_17290.
4) L-Homoserine <=> O-Succinyl-L-homoserine. Succinyl-CoA + L-Homoserine <=> CoA + O-Succinyl-L-homoserine (R01777, EC 2.3.1.46). Catalysed by homoserine O-acetyltransferase/O-succinyltransferase: BHK69_09155, BHK69_10205, BHK69_21940.
5) O-Succinyl-L-homoserine <=> L-Cystathionine. O-Succinyl-L-homoserine + L-Cysteine <=> L-Cystathionine + Succinate (R03260, EC 2.5.1.48). Catalysed by cystathionine gamma-synthase: BHK69_02120, BHK69_07560.
6) From the product of step 3: L-Homoserine <=> O-Phospho-L-homoserine. ATP + L-Homoserine <=> ADP + O-Phospho-L-homoserine (R01771, EC 2.7.1.39). Catalysed by homoserine kinase type II: BHK69_10945.
7) O-Phospho-L-homoserine <=> L-Cystathionine. Reaction R13363. No gene is listed for this step.
8) L-Cystathionine <=> L-Homocysteine. L-Cystathionine + H2O <=> L-Homocysteine + Ammonia + Pyruvate (R01286, EC 4.4.1.13). Catalysed by cysteine-S-conjugate beta-lyase: BHK69_18305, BHK69_27465; cysteine-S-conjugate beta-lyase: BHK69_11845.
9) L-Homocysteine <=> L-Methionine. 5-Methyltetrahydrofolate + L-Homocysteine <=> Tetrahydrofolate + L-Methionine (R00946, EC 2.1.1.13). Catalysed by 5-methyltetrahydrofolate--homocysteine methyltransferase: BHK69_25375.

Gluconeogenesis, oxaloacetate => fructose-6P (module M00003, complete in this genome):
1) Oxaloacetate <=> Phosphoenolpyruvate. ATP + Oxaloacetate <=> ADP + Phosphoenolpyruvate + CO2 (R00341, EC 4.1.1.49). Catalysed by phosphoenolpyruvate carboxykinase (ATP): BHK69_05110.
2) Phosphoenolpyruvate <=> 2-Phospho-D-glycerate. 2-Phospho-D-glycerate <=> Phosphoenolpyruvate + H2O (R00658, EC 4.2.1.11). Catalysed by enolase 1/2/3: BHK69_20905.
3) 2-Phospho-D-glycerate <=> 3-Phospho-D-glycerate (R01518, EC 5.4.2.12). Catalysed by 2,3-bisphosphoglycerate-independent phosphoglycerate mutase: BHK69_27890.
4) 3-Phospho-D-glycerate <=> 3-Phospho-D-glyceroyl phosphate. ATP + 3-Phospho-D-glycerate <=> ADP + 3-Phospho-D-glyceroyl phosphate (R01512, EC 2.7.2.3). Catalysed by phosphoglycerate kinase: BHK69_28065.
5) 3-Phospho-D-glyceroyl phosphate <=> D-Glyceraldehyde 3-phosphate. D-Glyceraldehyde 3-phosphate + Orthophosphate + NAD+ <=> 3-Phospho-D-glyceroyl phosphate + NADH + H+ (R01061, EC 1.2.1.12). Catalysed by glyceraldehyde 3-phosphate dehydrogenase (phosphorylating): BHK69_28050.
6) D-Glyceraldehyde 3-phosphate <=> Glycerone phosphate (R01015, EC 5.3.1.1). Catalysed by triosephosphate isomerase (TIM): BHK69_20120.
7) Glycerone phosphate + D-Glyceraldehyde 3-phosphate <=> D-Fructose 1,6-bisphosphate. D-Fructose 1,6-bisphosphate <=> Glycerone phosphate + D-Glyceraldehyde 3-phosphate (R01068, EC 4.1.2.13). Catalysed by fructose-bisphosphate aldolase, class II: BHK69_28080, BHK69_29550.
8) D-Fructose 1,6-bisphosphate <=> D-Fructose 6-phosphate. D-Fructose 1,6-bisphosphate + H2O <=> D-Fructose 6-phosphate + Orthophosphate (R00762, EC 3.1.3.11). Catalysed by fructose-1,6-bisphosphatase II / sedoheptulose-1,7-bisphosphatase: BHK69_17295.

UDP-MurNAc biosynthesis, Fru-6P => UDP-MurNAc (module M00995, complete in this genome):
1) D-Fructose 6-phosphate <=> D-Glucosamine 6-phosphate. L-Glutamine + D-Fructose 6-phosphate <=> L-Glutamate + D-Glucosamine 6-phosphate (R00768, EC 2.6.1.16). Catalysed by glutamine---fructose-6-phosphate transaminase (isomerizing): BHK69_00555, BHK69_06705, BHK69_20065.
2) D-Glucosamine 6-phosphate <=> alpha-D-Glucosamine 1-phosphate. alpha-D-Glucosamine 1-phosphate <=> D-Glucosamine 6-phosphate (R02060, EC 5.4.2.10). Catalysed by phosphoglucosamine mutase: BHK69_27900.
3) alpha-D-Glucosamine 1-phosphate <=> N-Acetyl-alpha-D-glucosamine 1-phosphate. Acetyl-CoA + alpha-D-Glucosamine 1-phosphate <=> CoA + N-Acetyl-alpha-D-glucosamine 1-phosphate (R05332, EC 2.3.1.157). Catalysed by bifunctional UDP-N-acetylglucosamine pyrophosphorylase / glucosamine-1-phosphate N-acetyltransferase: BHK69_20070.
4) N-Acetyl-alpha-D-glucosamine 1-phosphate <=> UDP-N-acetyl-alpha-D-glucosamine. UTP + N-Acetyl-alpha-D-glucosamine 1-phosphate <=> Diphosphate + UDP-N-acetyl-alpha-D-glucosamine (R00416, EC 2.7.7.23). Catalysed by bifunctional UDP-N-acetylglucosamine pyrophosphorylase / glucosamine-1-phosphate N-acetyltransferase: BHK69_20070.
5) UDP-N-acetyl-alpha-D-glucosamine <=> UDP-N-acetyl-3-(1-carboxyvinyl)-D-glucosamine. Phosphoenolpyruvate + UDP-N-acetyl-alpha-D-glucosamine <=> UDP-N-acetyl-3-(1-carboxyvinyl)-D-glucosamine + Orthophosphate (R00660, EC 2.5.1.7). Catalysed by UDP-N-acetylglucosamine 1-carboxyvinyltransferase: BHK69_00460, BHK69_25675.
6) UDP-N-acetyl-3-(1-carboxyvinyl)-D-glucosamine <=> UDP-N-acetylmuramate. UDP-N-acetylmuramate + NAD+ <=> UDP-N-acetyl-3-(1-carboxyvinyl)-D-glucosamine + NADH + H+ (R03191, EC 1.3.1.98). Catalysed by UDP-N-acetylmuramate dehydrogenase: BHK69_25200. Alternatively: UDP-N-acetylmuramate + NADP+ <=> UDP-N-acetyl-3-(1-carboxyvinyl)-D-glucosamine + NADPH + H+ (R03192, EC 1.3.1.98). Catalysed by UDP-N-acetylmuramate dehydrogenase: BHK69_25200.

Tryptophan biosynthesis, chorismate => tryptophan (module M00023, complete in this genome):
1) Chorismate <=> Anthranilate. Chorismate + Ammonia <=> Anthranilate + Pyruvate + H2O (R00985, EC 4.1.3.27). Catalysed by anthranilate synthase component I: BHK69_20130; anthranilate synthase component II: BHK69_20135. Alternatively: Chorismate + L-Glutamine <=> Anthranilate + Pyruvate + L-Glutamate (R00986, EC 4.1.3.27). Catalysed by anthranilate synthase component I: BHK69_20130; anthranilate synthase component II: BHK69_20135.
2) Anthranilate <=> N-(5-Phospho-D-ribosyl)anthranilate. N-(5-Phospho-D-ribosyl)anthranilate + Diphosphate <=> Anthranilate + 5-Phospho-alpha-D-ribose 1-diphosphate (R01073, EC 2.4.2.18). Catalysed by anthranilate phosphoribosyltransferase: BHK69_20140.
3) N-(5-Phospho-D-ribosyl)anthranilate <=> 1-(2-Carboxyphenylamino)-1-deoxy-D-ribulose 5-phosphate (R03509, EC 5.3.1.24). Catalysed by phosphoribosylanthranilate isomerase: BHK69_05855.
4) 1-(2-Carboxyphenylamino)-1-deoxy-D-ribulose 5-phosphate <=> Indoleglycerol phosphate. 1-(2-Carboxyphenylamino)-1-deoxy-D-ribulose 5-phosphate <=> Indoleglycerol phosphate + CO2 + H2O (R03508, EC 4.1.1.48). Catalysed by indole-3-glycerol phosphate synthase: BHK69_20145.
5) Indoleglycerol phosphate <=> L-Tryptophan. L-Serine + Indoleglycerol phosphate <=> L-Tryptophan + D-Glyceraldehyde 3-phosphate + H2O (R02722, EC 4.2.1.20). Catalysed by tryptophan synthase alpha chain: BHK69_05885; tryptophan synthase beta chain: BHK69_05860.

Ornithine biosynthesis, glutamate => ornithine (module M00028, complete in this genome):
1) L-Glutamate <=> N-Acetyl-L-glutamate. Acetyl-CoA + L-Glutamate <=> CoA + N-Acetyl-L-glutamate (R00259, EC 2.3.1.1). Catalysed by glutamate N-acetyltransferase / amino-acid N-acetyltransferase: BHK69_01405; N-acetylglutamate synthase: BHK69_01650.
2) N-Acetyl-L-glutamate <=> N-Acetyl-L-glutamate 5-phosphate. ATP + N-Acetyl-L-glutamate <=> ADP + N-Acetyl-L-glutamate 5-phosphate (R02649, EC 2.7.2.8). Catalysed by acetylglutamate kinase: BHK69_05270.
3) N-Acetyl-L-glutamate 5-phosphate <=> N-Acetyl-L-glutamate 5-semialdehyde. N-Acetyl-L-glutamate 5-semialdehyde + Orthophosphate + NADP+ <=> N-Acetyl-L-glutamate 5-phosphate + NADPH + H+ (R03443, EC 1.2.1.38). Catalysed by N-acetyl-gamma-glutamyl-phosphate reductase: BHK69_17220.
4) N-Acetyl-L-glutamate 5-semialdehyde <=> N-Acetylornithine. N-Acetylornithine + 2-Oxoglutarate <=> N-Acetyl-L-glutamate 5-semialdehyde + L-Glutamate (R02283, EC 2.6.1.11). Catalysed by acetylornithine/N-succinyldiaminopimelate aminotransferase: BHK69_05420.
5) N-Acetylornithine <=> L-Ornithine. N-Acetylornithine + H2O <=> Acetate + L-Ornithine (R00669, EC 3.5.1.16). Catalysed by acetylornithine deacetylase: BHK69_05435, BHK69_05510, BHK69_06795, BHK69_08010, BHK69_10500, BHK69_27540. Alternatively: N-Acetylornithine + L-Glutamate <=> L-Ornithine + N-Acetyl-L-glutamate (R02282, EC 2.3.1.35). Catalysed by glutamate N-acetyltransferase / amino-acid N-acetyltransferase: BHK69_01405.

Adenine ribonucleotide degradation, AMP => Urate (module M00958, complete in this genome):
1) AMP <=> IMP. Reaction R00181. No gene is listed for this step.
2) IMP <=> Inosine. IMP + H2O <=> Inosine + Orthophosphate (R01126, EC 3.1.3.5). Catalysed by 5'-nucleotidase / UDP-sugar diphosphatase: BHK69_01600.
3) From the substrate of step 1: AMP <=> Adenosine. AMP + H2O <=> Adenosine + Orthophosphate (R00183, EC 3.1.3.5). Catalysed by 5'-nucleotidase / UDP-sugar diphosphatase: BHK69_01600.
4) Adenosine <=> Inosine. Adenosine + H2O <=> Inosine + Ammonia (R01560, EC 3.5.4.4). Catalysed by purine-nucleoside/S-methyl-5'-thioadenosine phosphorylase / adenosine deaminase: BHK69_26710.
5) Inosine <=> Hypoxanthine. Inosine + Orthophosphate <=> Hypoxanthine + alpha-D-Ribose 1-phosphate (R01863, EC 2.4.2.1). Catalysed by purine-nucleoside phosphorylase: BHK69_08530; purine-nucleoside/S-methyl-5'-thioadenosine phosphorylase / adenosine deaminase: BHK69_26710.
6) Hypoxanthine <=> Xanthine. Hypoxanthine + NAD+ + H2O <=> Xanthine + NADH + H+ (R01768, EC 1.17.1.4). Catalysed by xanthine dehydrogenase YagR molybdenum-binding subunit: BHK69_22440; xanthine dehydrogenase YagS FAD-binding subunit: BHK69_22435; xanthine dehydrogenase small subunit: BHK69_12520; xanthine dehydrogenase large subunit: BHK69_12515; xanthine dehydrogenase YagT iron-sulfur-binding subunit: BHK69_22430.
7) Xanthine <=> Urate. Xanthine + NAD+ + H2O <=> Urate + NADH + H+ (R02103, EC 1.17.1.4). Catalysed by xanthine dehydrogenase YagR molybdenum-binding subunit: BHK69_22440; xanthine dehydrogenase YagS FAD-binding subunit: BHK69_22435; xanthine dehydrogenase small subunit: BHK69_12520; xanthine dehydrogenase large subunit: BHK69_12515; xanthine dehydrogenase YagT iron-sulfur-binding subunit: BHK69_22430.

Guanine ribonucleotide biosynthesis, IMP => GDP,GTP (module M00050, complete in this genome):
1) IMP <=> Xanthosine 5'-phosphate. IMP + NAD+ + H2O <=> Xanthosine 5'-phosphate + NADH + H+ (R01130, EC 1.1.1.205). Catalysed by IMP dehydrogenase: BHK69_21900, BHK69_24995.
2) Xanthosine 5'-phosphate <=> GMP. ATP + Xanthosine 5'-phosphate + Ammonia <=> AMP + Diphosphate + GMP (R01230, EC 6.3.5.2). Catalysed by GMP synthase (glutamine-hydrolysing): BHK69_00710, BHK69_04010, BHK69_18375. Alternatively: ATP + Xanthosine 5'-phosphate + L-Glutamine + H2O <=> AMP + Diphosphate + GMP + L-Glutamate (R01231, EC 6.3.5.2). Catalysed by GMP synthase (glutamine-hydrolysing): BHK69_00710, BHK69_04010, BHK69_18375.
3) GMP <=> GDP. ATP + GMP <=> ADP + GDP (R00332, EC 2.7.4.8). Catalysed by guanylate kinase: BHK69_20370.
4) GDP <=> GTP. ATP + GDP <=> ADP + GTP (R00330, EC 2.7.4.6). Catalysed by nucleoside-diphosphate kinase: BHK69_18130.

Pyrimidine ribonucleotide biosynthesis, UMP => UDP/UTP,CDP/CTP (module M00052, complete in this genome):
1) UMP <=> UDP. ATP + UMP <=> ADP + UDP (R00158, EC 2.7.4.22). Catalysed by uridylate kinase: BHK69_20245.
2) UDP <=> UTP. ATP + UDP <=> ADP + UTP (R00156, EC 2.7.4.6). Catalysed by nucleoside-diphosphate kinase: BHK69_18130.
3) UTP <=> CTP. ATP + UTP + Ammonia <=> ADP + Orthophosphate + CTP (R00571, EC 6.3.4.2). Catalysed by CTP synthase: BHK69_20110. Alternatively: ATP + UTP + L-Glutamine + H2O <=> ADP + Orthophosphate + CTP + L-Glutamate (R00573, EC 6.3.4.2). Catalysed by CTP synthase: BHK69_20110.
4) CTP <=> CDP. ATP + CDP <=> ADP + CTP (R00570, EC 2.7.4.6). Catalysed by nucleoside-diphosphate kinase: BHK69_18130.

Glucuronate degradation, glucuronate => pyruvate + glyceraldehyde-3P (module M00061, complete in this genome):
1) D-Glucuronate <=> D-Fructuronate (R01482, EC 5.3.1.12). Catalysed by glucuronate isomerase: BHK69_28925.
2) D-Fructuronate <=> D-Mannonate. D-Mannonate + NAD+ <=> D-Fructuronate + NADH + H+ (R02454, EC 1.1.1.57). Catalysed by fructuronate reductase: BHK69_28960.
3) D-Mannonate <=> 2-Dehydro-3-deoxy-D-gluconate. D-Mannonate <=> 2-Dehydro-3-deoxy-D-gluconate + H2O (R05606, EC 4.2.1.8). Catalysed by mannonate dehydratase: BHK69_00355.
4) 2-Dehydro-3-deoxy-D-gluconate <=> 2-Dehydro-3-deoxy-6-phospho-D-gluconate. ATP + 2-Dehydro-3-deoxy-D-gluconate <=> ADP + 2-Dehydro-3-deoxy-6-phospho-D-gluconate (R01541, EC 2.7.1.45). Catalysed by 2-dehydro-3-deoxygluconokinase: BHK69_27155.
5) 2-Dehydro-3-deoxy-6-phospho-D-gluconate <=> Pyruvate + D-Glyceraldehyde 3-phosphate. 2-Dehydro-3-deoxy-6-phospho-D-gluconate <=> D-Glyceraldehyde 3-phosphate + Pyruvate (R05605, EC 4.1.2.14). Catalysed by 2-dehydro-3-deoxyphosphogluconate aldolase / (4S)-4-hydroxy-2-oxoglutarate aldolase: BHK69_10445.

Histidine degradation, histidine => N-formiminoglutamate => glutamate (module M00045, complete in this genome):
1) L-Histidine <=> Urocanate. L-Histidine <=> Urocanate + Ammonia (R01168, EC 4.3.1.3). Catalysed by histidine ammonia-lyase: BHK69_08035, BHK69_10315.
2) Urocanate <=> 4-Imidazolone-5-propanoate. 4-Imidazolone-5-propanoate <=> Urocanate + H2O (R02914, EC 4.2.1.49). Catalysed by urocanate hydratase: BHK69_10305.
3) 4-Imidazolone-5-propanoate <=> N-Formimino-L-glutamate. 4-Imidazolone-5-propanoate + H2O <=> N-Formimino-L-glutamate (R02288, EC 3.5.2.7). Catalysed by imidazolonepropionase: BHK69_10320.
4) N-Formimino-L-glutamate <=> N-Formyl-L-glutamate. N-Formimino-L-glutamate + H2O <=> N-Formyl-L-glutamate + Ammonia (R02286, EC 3.5.3.13). Catalysed by formimidoylglutamate deiminase: BHK69_10325.
5) N-Formyl-L-glutamate <=> L-Glutamate. N-Formyl-L-glutamate + H2O <=> Formate + L-Glutamate (R00525, EC 3.5.1.68). Catalysed by N-formylglutamate deformylase: BHK69_10310.

Coenzyme A biosynthesis, pantothenate => CoA (module M00120, complete in this genome):
1) Pantothenate <=> D-4'-Phosphopantothenate. ATP + Pantothenate <=> ADP + D-4'-Phosphopantothenate (R03018, EC 2.7.1.33). Catalysed by type I pantothenate kinase: BHK69_04900.
2) D-4'-Phosphopantothenate <=> (R)-4'-Phosphopantothenoyl-L-cysteine. CTP + D-4'-Phosphopantothenate + L-Cysteine <=> CMP + Diphosphate + (R)-4'-Phosphopantothenoyl-L-cysteine (R04231, EC 6.3.2.5). Catalysed by phosphopantothenoylcysteine decarboxylase / phosphopantothenate---cysteine ligase: BHK69_05170.
3) (R)-4'-Phosphopantothenoyl-L-cysteine <=> Pantetheine 4'-phosphate. (R)-4'-Phosphopantothenoyl-L-cysteine <=> Pantetheine 4'-phosphate + CO2 (R03269, EC 4.1.1.36). Catalysed by phosphopantothenoylcysteine decarboxylase / phosphopantothenate---cysteine ligase: BHK69_05170.
4) Pantetheine 4'-phosphate <=> Dephospho-CoA. ATP + Pantetheine 4'-phosphate <=> Diphosphate + Dephospho-CoA (R03035, EC 2.7.7.3). Catalysed by pantetheine-phosphate adenylyltransferase: BHK69_20305.
5) Dephospho-CoA <=> CoA. ATP + Dephospho-CoA <=> ADP + CoA (R00130, EC 2.7.1.24). Catalysed by dephospho-CoA kinase: BHK69_04640.

Galactonate degradation, De Ley-Doudoroff pathway, galactonate => glycerate-3P (module M00552, complete in this genome):
1) D-Galactonate <=> 2-Dehydro-3-deoxy-D-galactonate. D-Galactonate <=> 2-Dehydro-3-deoxy-D-galactonate + H2O (R03033, EC 4.2.1.6). Catalysed by galactonate dehydratase: BHK69_07140, BHK69_13230, BHK69_30690.
2) 2-Dehydro-3-deoxy-D-galactonate <=> 2-Dehydro-3-deoxy-6-phospho-D-galactonate. ATP + 2-Dehydro-3-deoxy-D-galactonate <=> ADP + 2-Dehydro-3-deoxy-6-phospho-D-galactonate (R03387, EC 2.7.1.58). Catalysed by 2-dehydro-3-deoxygalactonokinase: BHK69_00450.
3) 2-Dehydro-3-deoxy-6-phospho-D-galactonate <=> D-Glyceraldehyde 3-phosphate. 2-Dehydro-3-deoxy-6-phospho-D-galactonate <=> Pyruvate + D-Glyceraldehyde 3-phosphate (R01064, EC 4.1.2.21). Catalysed by 2-dehydro-3-deoxyphosphogalactonate aldolase: BHK69_00445.
4) D-Glyceraldehyde 3-phosphate <=> 3-Phospho-D-glyceroyl phosphate. Reaction R01061 (BHK69_28050), as in step 5 of module M00003.
5) 3-Phospho-D-glyceroyl phosphate <=> 3-Phospho-D-glycerate. Reaction R01512 (BHK69_28065), as in step 4 of module M00003.

Molybdenum cofactor biosynthesis, GTP => molybdenum cofactor (module M00880, complete in this genome):
1) GTP <=> (8S)-3',8-Cyclo-7,8-dihydroguanosine 5'-triphosphate. GTP + S-Adenosyl-L-methionine + Reduced acceptor <=> (8S)-3',8-Cyclo-7,8-dihydroguanosine 5'-triphosphate + 5'-Deoxyadenosine + L-Methionine + Acceptor (R09394, EC 4.1.99.22). Catalysed by GTP 3',8-cyclase: BHK69_13995.
2) (8S)-3',8-Cyclo-7,8-dihydroguanosine 5'-triphosphate <=> Precursor Z. (8S)-3',8-Cyclo-7,8-dihydroguanosine 5'-triphosphate + H2O <=> Precursor Z + Diphosphate (R11372, EC 4.6.1.17). Catalysed by cyclic pyranopterin monophosphate synthase: BHK69_20150.
3) Precursor Z <=> Molybdopterin. Precursor Z + 2 Thiocarboxy-[sulfur-carrier protein] <=> Molybdopterin + 2 Sulfur-carrier protein (R09395, EC 2.8.1.12). Catalysed by molybdopterin synthase catalytic subunit: BHK69_26765.
4) Molybdopterin <=> Adenylated molybdopterin. ATP + Molybdopterin <=> Diphosphate + Adenylated molybdopterin (R09726, EC 2.7.7.75). Catalysed by molybdopterin adenylyltransferase: BHK69_25485.
5) Adenylated molybdopterin <=> Molybdoenzyme molybdenum cofactor. Adenylated molybdopterin + Molybdate <=> Molybdoenzyme molybdenum cofactor + AMP + H2O (R09735, EC 2.10.1.1). Catalysed by molybdopterin molybdotransferase: BHK69_10635, BHK69_20155.
